Steroid metabolism in Salmonella enterica subsp enterica serovar Enteritidis str SL909
Subsystem of AGORA2 Salmonella enterica subsp enterica serovar Enteritidis str SL909, a genome-scale metabolic model of Salmonella enterica subsp enterica serovar Enteritidis str SL909, version 2.01. It holds 4 reactions and 6 genes.

reaction | equation | compartment | EC | gene rule | PMID
3alpha,7alpha,24-trihydroxy-5beta-cholestanoyl-CoA oxidoreductase (NAD) | 25(S)-trihydroxycoprostanoyl-CoA + NAD+ <-> 3a,7a-Dihydroxy-5b-24-oxocholestanoyl-CoA + H+ + NADH | cytosol | - | SEEEL909_RS27155 or SEEEL909_RS24670 | -
cholesterol ester acylhydrolase | H2O + cholesterol ester <-> R total 2 position + cholesterol + H+ | cytosol | - | WP_000210984.1 | -
11-Deoxycorticosterone ketol-isomerase | 11-deoxycorticosterone <-> 20-Hydroxy-3-oxopregn-4-en-21-al | cytosol | - | SEEEL909_RS36490 or WP_000724134.1 | -
Steryl-Sulfatase | 3beta-hydroxyandrost-5-en-17-one 3-sulfate(1-) + H2O -> 3beta-hydroxyandrost-5-en-17-one + H+ + sulfate | cytosol | 3.1.6.2 | SEEEL909_RS37400 | -

Genes: SEEEL909_RS27155, SEEEL909_RS24670, WP_000210984.1, SEEEL909_RS36490, WP_000724134.1, SEEEL909_RS37400